Lactobacillus casei DSM 20011 = JCM 1134 (Tjmoutinho/Lactobacillus): Inositol phosphate metabolism
Organism: Lacticaseibacillus casei DSM 20011 = JCM 1134 = ATCC 393
3 reactions and 3 genes.
The model file names no subsystems; reactions are grouped by the subsystem or pathway that their identifiers have in BiGG, VMH, KEGG or MetaCyc, so a group may be only a fragment of its pathway.

1. 1D-myo-Inositol 1-phosphate phosphohydrolase (rxn00881_c), EC 3.1.3.25
   H2O + Inositol 1-phosphate => Phosphate + L-Inositol  (cytosol)
   Genes: 1423732_._4_._peg_._2195

2. ATP:1D-myo-inositol-1,3,4,6-tetrakisphosphate 5-phosphotransferase (rxn02489_c), EC 2.7.1.140
   ATP + Inositol 1,3,4,6-tetrakisphosphate <=> ADP + Inositol 1,3,4,5,6-pentakisphosphate  (cytosol)
   Genes: 1423732_._4_._peg_._1771 or 1423732_._4_._peg_._2031

3. 1D-myo-Inositol 4-phosphate phosphohydrolase (rxn00882_c), EC 3.1.3.25
   H2O + Inositol 4-phosphate => Phosphate + L-Inositol  (cytosol)
   Genes: 1423732_._4_._peg_._2195

Genes: 1423732_._4_._peg_._2195, 1423732_._4_._peg_._1771, 1423732_._4_._peg_._2031